Rectum.out.p_ctg.gfa.seq.fa.len.circular.fa.090 (ParkinsonLab/ChickenGIT_modeling): L-lysine degradation I
Organism: an organism or community that the file does not name
4 reactions and 2 genes.

reaction | equation | compartment | EC | gene rule | PMID
rxn00653_c0: 3-aminopropanal:NAD+ oxidoreductase | 2 H+ + NADH + beta-Alanine <-> H2O + NAD + 3-Aminopropanal | cytosol | 1.2.1.3, 1.1.1.70 | Rectum_out_p_ctg_gfa_seq_fa_len_circular_923390_924805 | -
rxn01729_c0: glutarate-semialdehyde:NAD+ oxidoreductase | H2O + NAD + 5-Oxopentanoate <-> 2 H+ + NADH + Glutarate | cytosol | 1.2.1.20 | Rectum_out_p_ctg_gfa_seq_fa_len_circular_923390_924817 | -
rxn01851_c0: 4-aminobutanal:NAD+ 1-oxidoreductase | H2O + NAD + 4-Aminobutanal -> 2 H+ + NADH + GABA | cytosol | 1.2.1.3, 1.1.1.70 | Rectum_out_p_ctg_gfa_seq_fa_len_circular_923390_924805 | -
rxn13788_c0: 1-pyrroline dehydrogenase | 2 H2O + NAD + 1-Pyrroline -> 2 H+ + NADH + GABA | cytosol | 1.2.1.19, 1.5.1.35 | Rectum_out_p_ctg_gfa_seq_fa_len_circular_923390_924817 | -